SRR9206083.asm1 (Gibbons-Lab/2021_microbiome_course_data): Alternate Carbon Metabolism
Organism: an organism or community that the file does not name
138 reactions and 116 genes.
The model file names no subsystems; reactions are grouped by the subsystem or pathway that their identifiers have in BiGG, VMH, KEGG or MetaCyc, so a group may be only a fragment of its pathway.

1. S-Propane-1,2-diol facilitated transport (12PPDt)
   (S)-Propane-1,2-diol [extracellular space] ⇌ (S)-Propane-1,2-diol [cytosol]
   Genes: k141_97_165

2. Lacaldehyde reductase (S-propane-1,2-diol forming) (LCARS), EC 1.1.1.77
   H+ + L-Lactaldehyde + NADH ⇌ (S)-Propane-1,2-diol + NAD+  (cytosol)
   Genes: k141_112_273 or k141_81_82

3. 1,3-propanediol dehydrogenase (13PPDH2)
   3-Hydroxypropanal + H+ + NADPH ⇌ 1,3-Propanediol + NADP+  (cytosol)
   Genes: k141_85_50

4. 2-dehydro-D-gluconate reductase (NADH) (2DGLCNRx)
   2-Dehydro-D-gluconate + H+ + NADH → D-Gluconate + NAD+  (cytosol)
   Genes: k141_110_64 or k141_83_66

5. 5-keto-D-gluconate 5-reductase (5DKGR)
   D-Gluconate + NAD+ ⇌ 5-Dehydro-D-gluconate + H+ + NADH  (cytosol)
   Genes: k141_34_36

6. 5-dehydro-D-gluconate reductase (5DGLCNR), EC 1.1.1.69
   5-Dehydro-D-gluconate + H+ + NADPH → D-Gluconate + NADP+  (cytosol)
   Genes: k141_34_36

7. Gluconokinase (GNK), EC 2.7.1.12
   ATP + D-Gluconate → 6-Phospho-D-gluconate + ADP + H+  (cytosol)
   Genes: k141_112_150

8. L-idonate 5-dehydrogenase (IDOND), EC 1.1.1.264, 1.1.1.366
   5-Dehydro-D-gluconate + H+ + NADH ⇌ L-Idonate + NAD+  (cytosol)

9. 2-dehydro-D-gluconate reductase (NADPH) (2DGLCNRy), EC 1.1.1.215
   2-Dehydro-D-gluconate + H+ + NADPH → D-Gluconate + NADP+  (cytosol)
   Genes: k141_110_64 or k141_83_66

10. Alpha-amylase (AAMYL)
   1,4-alpha-D-glucan → Maltohexaose  (cytosol)
   Genes: k141_70_10

11. Amylomaltase (maltohexaose) (AMALT4), EC 2.4.1.25
   Maltose + Maltohexaose → D-Glucose + Maltoheptaose  (cytosol)
   Genes: k141_121_210

12. Xylose isomerase (XYLI2), EC 5.3.1.5
   D-Glucose ⇌ D-Fructose  (cytosol)
   Genes: k141_37_283

13. Hexokinase (D-fructose:ATP) (HEX7), EC 2.7.1.1, 2.7.1.4
   ATP + D-Fructose → ADP + D-Fructose 6-phosphate + H+  (cytosol)
   Genes: k141_101_44 or k141_115_17 or k141_38_7 or k141_81_100 or k141_98_3

14. Allulose 6-phosphate epimerase (ALLULPE), EC 5.1.3.-
   Allulose 6-phosphate ⇌ D-Fructose 6-phosphate  (cytosol)

15. D-fructose 6-phosphate phosphatase (F6PP)
   D-Fructose 6-phosphate + H2O → D-Fructose + Phosphate  (cytosol)
   Genes: k141_122_63 or k141_70_19

16. Mannose-6-phosphate isomerase (MAN6PI), EC 5.3.1.8
   D-Mannose 6-phosphate ⇌ D-Fructose 6-phosphate  (cytosol)
   Genes: k141_101_22 or k141_17_23 or k141_62_23 or k141_65_15

17. Maltodextrin glucosidase (maltoheptaose) (MLTG5), EC 3.2.1.20
   H2O + Maltoheptaose → D-Glucose + Maltohexaose  (cytosol)
   Genes: k141_120_1 or k141_81_5

18. Maltodextrin glucosidase (maltohexaose) (MLTG4), EC 3.2.1.20
   H2O + Maltohexaose → D-Glucose + Maltopentaose  (cytosol)
   Genes: k141_120_1 or k141_81_5

19. Amylomaltase (maltopentaose) (AMALT3), EC 2.4.1.25
   Maltose + Maltopentaose → D-Glucose + Maltohexaose  (cytosol)
   Genes: k141_121_210

20. Maltodextrin phosphorylase (maltohexaose) (MLTP2), EC 2.4.1.1
   Maltohexaose + Phosphate ⇌ D-Glucose 1-phosphate + Maltopentaose  (cytosol)
   Genes: k141_9_8

21. Maltodextrin phosphorylase (maltopentaose) (MLTP1), EC 2.4.1.1
   Maltopentaose + Phosphate ⇌ D-Glucose 1-phosphate + Maltotetraose  (cytosol)
   Genes: k141_9_8

22. Maltodextrin phosphorylase (maltoheptaose) (MLTP3), EC 2.4.1.1
   Maltoheptaose + Phosphate ⇌ D-Glucose 1-phosphate + Maltohexaose  (cytosol)
   Genes: k141_9_8

23. Phosphoglucomutase (PGMT), EC 5.4.2.2, 5.4.2.5, 5.4.2.8
   D-Glucose 1-phosphate ⇌ D-Glucose 6-phosphate  (cytosol)
   Genes: k141_110_37 or k141_54_292 or k141_8_115 or k141_96_23

24. Maltooligosyltrehalose synthase (maltohexaose) (MOTS3)
   Maltohexaose → Maltotetraosyltrehalose  (cytosol)

25. Maltooligosyltrehalose trehalohydrolase (maltotetraosyltrehalose) (MOTH3)
   H2O + Maltotetraosyltrehalose → Maltotetraose + Trehalose  (cytosol)
   Genes: k141_108_3

26. Amylomaltase (maltotetraose) (AMALT2), EC 2.4.1.25
   Maltose + Maltotetraose → D-Glucose + Maltopentaose  (cytosol)
   Genes: k141_121_210

27. Maltodextrin glucosidase (maltopentaose) (MLTG3), EC 3.2.1.20, 3.2.1.74
   H2O + Maltopentaose → D-Glucose + Maltotetraose  (cytosol)
   Genes: k141_120_1 or k141_81_5

28. Maltodextrin glucosidase (maltotetraose) (MLTG2)
   H2O + Maltotetraose → D-Glucose + Maltotriose  (cytosol)
   Genes: k141_120_1 or k141_46_2 or k141_81_5

29. Amylomaltase (maltotriose) (AMALT1), EC 2.4.1.25
   Maltose + Maltotriose → D-Glucose + Maltotetraose  (cytosol)
   Genes: k141_121_210

30. Maltodextrin glucosidase (maltotriose) (MLTG1), EC 3.2.1.20
   H2O + Maltotriose → D-Glucose + Maltose  (cytosol)
   Genes: k141_120_1 or k141_122_127 or k141_46_2 or k141_81_5

31. Maltose trehalose isomerase (MTI), EC 5.4.99.16
   Trehalose ⇌ Maltose  (cytosol)
   Genes: k141_46_2 or k141_81_5

32. Maltooligosyltrehalose synthase (maltopentaose) (MOTS2)
   Maltopentaose → Maltotriosyltrehalose  (cytosol)

33. Maltooligosyltrehalose trehalohydrolase (maltotriosyltrehalose) (MOTH2)
   H2O + Maltotriosyltrehalose → Maltotriose + Trehalose  (cytosol)
   Genes: k141_108_3

34. Alpha-amylase (periplasm) (AAMYLpp)
   1,4-alpha-D-glucan → Maltohexaose  (periplasm)
   Genes: k141_81_5

35. N-acetylmuramate 6-phosphate hydrolase (ACM6PH), EC 4.2.1.126
   N-acetylmuramate 6-phosphate + H2O → N-Acetyl-D-glucosamine 6-phosphate + D-Lactate  (cytosol)
   Genes: k141_97_132

36. N-acetylglucosamine-6-phosphate deacetylase (AGDC), EC 3.5.1.25
   N-Acetyl-D-glucosamine 6-phosphate + H2O → Acetate + D-Glucosamine 6-phosphate  (cytosol)
   Genes: k141_44_132 or k141_81_111

37. Glucosamine-6-phosphate deaminase (G6PDA), EC 3.5.99.6
   D-Glucosamine 6-phosphate + H2O → D-Fructose 6-phosphate + Ammonium  (cytosol)
   Genes: k141_87_11

38. N-acetylmannosamine 6-phosphate epimerase (AMANAPEr), EC 5.1.3.9
   N-Acetyl-D-mannosamine 6-phosphate ⇌ N-Acetyl-D-glucosamine 6-phosphate  (cytosol)

39. Alcohol dehydrogenase (methanol) (ALCD1), EC 1.1.1.244
   Methanol + NAD+ ⇌ Formaldehyde + H+ + NADH  (cytosol)
   Genes: k141_112_273 or k141_54_11 or k141_81_82

40. Alcohol dehydrogenase (glycerol) (ALCD19), EC 1.1.1.21, 1.1.1.72
   D-Glyceraldehyde + H+ + NADH ⇌ Glycerol + NAD+  (cytosol)
   Genes: k141_112_273

41. Glycerol kinase (GLYK), EC 2.7.1.30
   ATP + Glycerol → ADP + Glycerol 3-phosphate + H+  (cytosol)
   Genes: k141_112_150 or k141_41_12

42. Glycerol-3-phosphate dehydrogenase (NADP) (G3PD2), EC 1.1.1.94
   Glycerol 3-phosphate + NADP+ ⇌ Dihydroxyacetone phosphate + H+ + NADPH  (cytosol)
   Genes: k141_54_288

43. Alkaline phosphatase (ALKP), EC 3.1.3.1, 3.1.3.2
   Dihydroxyacetone phosphate + H2O → Dihydroxyacetone + Phosphate  (cytosol)
   Genes: k141_117_21 or k141_124_44

44. Dihydroxyacetone phosphotransferase (DHAPT), EC 2.7.1.121
   Dihydroxyacetone + Phosphoenolpyruvate → Dihydroxyacetone phosphate + Pyruvate  (cytosol)
   Genes: k141_103_42

45. L-fuculose 1-phosphate aldolase (FCLPA), EC 4.1.2.17
   L-Fuculose 1-phosphate ⇌ Dihydroxyacetone phosphate + L-Lactaldehyde  (cytosol)
   Genes: k141_127_4

46. Rhamnulose-1-phosphate aldolase (RMPA), EC 4.1.2.19
   L-Rhamnulose 1-phosphate ⇌ Dihydroxyacetone phosphate + L-Lactaldehyde  (cytosol)
   Genes: k141_112_269 or k141_112_272

47. Tagatose-bisphosphate aldolase (TGBPA), EC 4.1.2.40
   D-Tagatose 1,6-biphosphate ⇌ Dihydroxyacetone phosphate + Glyceraldehyde 3-phosphate  (cytosol)
   Genes: k141_108_32

48. 2-dehydro-3-deoxy-6-phosphogalactonate aldolase (DDPGALA), EC 4.1.2.21, 4.1.2.55
   2-Dehydro-3-deoxy-D-galactonate 6-phosphate ⇌ Glyceraldehyde 3-phosphate + Pyruvate  (cytosol)

49. Methylisocitrate lyase (MCITL2), EC 4.1.3.30
   Methylisocitrate ⇌ Pyruvate + Succinate  (cytosol)
   Genes: k141_18_4

50. 3-oxoacid CoA-transferase (Succinyl-CoA: 3-methylbutanoate) (OCOAT2r)
   3-Methylbutanoic acid + Succinyl-CoA ⇌ Isovaleryl-CoA + Succinate  (cytosol)
   Genes: k141_120_78

51. 3-Methylbutanoyl-CoA:(acceptor) 2,3-oxidoreductase (MBCOAi), EC 1.3.8.4, 1.3.8.7, 1.3.99.10
   FAD + Isovaleryl-CoA ⇌ 3-Methylbut-2-enoyl-CoA + FADH2  (cytosol)

52. Propanoyl-CoA: succinate CoA-transferase (PPCSCT), EC 2.8.3.1
   Propanoyl-CoA + Succinate → Propionate (n-C3:0) + Succinyl-CoA  (cytosol)
   Genes: k141_120_78

53. Acetate-CoA ligase (ADP-forming) (ACCOAL), EC 6.2.1.13
   ATP + CoA + Propionate (n-C3:0) → ADP + Phosphate + Propanoyl-CoA  (cytosol)
   Genes: k141_112_260

54. 2-methylcitrate synthase (MCITS), EC 2.3.3.5
   H2O + Oxaloacetate + Propanoyl-CoA → 2-Methylcitrate + CoA + H+  (cytosol)
   Genes: k141_54_236

55. 2-methylcitrate dehydratase (MCITD), EC 4.2.1.79
   2-Methylcitrate → Cis-2-Methylaconitate + H2O  (cytosol)

56. 2-methylisocitrate dehydratase (MICITDr), EC 4.2.1.99
   Cis-2-Methylaconitate + H2O ⇌ Methylisocitrate  (cytosol)
   Genes: k141_54_238

57. Phosphate acetyltransferase (PTA2), EC 2.3.1.222, 2.3.1.8
   Phosphate + Propanoyl-CoA → CoA + Propanoyl phosphate  (cytosol)
   Genes: k141_54_8 or k141_81_11

58. Propionate kinase (PPAKr), EC 2.7.2.15
   ADP + Propanoyl phosphate ⇌ ATP + Propionate (n-C3:0)  (cytosol)
   Genes: k141_81_10

59. Methylmalonyl-CoA mutase (MMM)
   Succinyl-CoA → (S)-Methylmalonyl-CoA  (cytosol)
   Genes: k141_54_255

60. Methylmalonyl-CoA decarboxylase (MMCD), EC 4.1.1.41, 4.1.1.9
   H+ + (S)-Methylmalonyl-CoA → CO2 + Propanoyl-CoA  (cytosol)
   Genes: k141_108_27

61. Methylmalonyl-CoA epimerase (MME), EC 5.1.99.1
   (R)-Methylmalonyl-CoA ⇌ (S)-Methylmalonyl-CoA  (cytosol)
   Genes: k141_108_26

62. Methylmalonyl-CoA mutase (MMM2), EC 5.4.99.2
   Succinyl-CoA → (R)-Methylmalonyl-CoA  (cytosol)
   Genes: k141_54_255 or (k141_54_255 and k141_54_256)

63. Glycerol-3-phosphatase (G3PT), EC 3.1.3.2, 3.1.3.21
   Glycerol 3-phosphate + H2O → Glycerol + Phosphate  (cytosol)
   Genes: k141_70_19

64. Alcohol dehydrogenase (butanol) (ALCD4), EC 1.1.1.-
   Butanol + NAD+ ⇌ Butanal + H+ + NADH  (cytosol)
   Genes: k141_112_273

65. Aldehyde dehydrogenase (butanal, NAD) (ALDD4)
   Butanal + H2O + NAD+ → Butyrate (n-C4:0) + 2 H+ + NADH  (cytosol)

66. Aldehyde dehydrogenase (propanal, NADP) (ALDD3y)
   H2O + NADP+ + Propanal → 2 H+ + NADPH + Propionate (n-C3:0)  (cytosol)
   Genes: k141_85_50

67. Allose kinase (ALLK), EC 2.7.1.55
   D-Allose + ATP → ADP + D-Allose 6-phosphate + H+  (cytosol)
   Genes: k141_81_100

68. Allose 6-phosphate isomerase (ALLPI), EC 5.3.1.6
   D-Allose 6-phosphate ⇌ Allulose 6-phosphate  (cytosol)
   Genes: k141_26_63

69. Altronate hydrolase (ALTRH), EC 4.2.1.7
   D-Altronate → 2-Dehydro-3-deoxy-D-gluconate + H2O  (cytosol)
   Genes: k141_85_1

70. 2-dehydro-3-deoxygluconokinase (DDGLK), EC 2.7.1.178, 2.7.1.45
   2-Dehydro-3-deoxy-D-gluconate + ATP → 2-Dehydro-3-deoxy-D-gluconate 6-phosphate + ADP + H+  (cytosol)
   Genes: k141_85_3

71. N-acetyl-D-mannosamine kinase (AMANK), EC 2.7.1.60
   N-Acetyl-D-mannosamine + ATP → N-Acetyl-D-mannosamine 6-phosphate + ADP + H+  (cytosol)
   Genes: k141_115_17 or k141_40_7

72. L-fucose isomerase (ARABDI), EC 5.3.1.3
   D Arabinose ⇌ D-Ribulose  (cytosol)
   Genes: k141_41_14

73. L-arabinose isomerase (ARAI), EC 5.3.1.4, 5.3.1.5
   L-Arabinose ⇌ L-Ribulose  (cytosol)
   Genes: k141_127_3

74. L-ribulokinase (L-ribulose) (RBK_L1), EC 2.7.1.16
   ATP + L-Ribulose → ADP + H+ + L-Ribulose 5-phosphate  (cytosol)
   Genes: k141_112_269 or k141_127_2 or k141_37_284

75. L-ribulose-phosphate 4-epimerase (RBP4E), EC 5.1.3.4
   L-Ribulose 5-phosphate ⇌ D-Xylulose 5-phosphate  (cytosol)
   Genes: k141_127_4 or k141_8_111

76. 3,5-cyclic-nucleotide phosphodiesterase (CDGUNPD)
   Cyclic diguanosine monophosphate + H2O → 5-Phosphoguanylyl(3->5)guanosine + H+  (cytosol)
   Genes: k141_73_27 or k141_77_6 or k141_83_174 or k141_83_38 or k141_98_6

77. 2,4-dihydroxyhept-2-ene-1,7-dioic acid aldolase (DHEDAA), EC 4.1.2.52
   2,4-Dihydroxyhept-2-enedioate → Pyruvate + Succinic semialdehyde  (cytosol)

78. 2,5-diketo-D-gluconate reductase (DKGLCNR1)
   2,5-diketo-D-gluconate + H+ + NADPH → 2-Dehydro-L-gulonate + NADP+  (cytosol)
   Genes: k141_73_128

79. 2-Dehydro-L-gulonate reductase to gluconate (NADH) (2DGULRGx)
   2-Dehydro-L-gulonate + H+ + NADH → D-Gluconate + NAD+  (cytosol)
   Genes: k141_110_64

80. 2-Dehydro-L-gulonate reductase to gluconate (NADPH) (2DGULRGy)
   2-Dehydro-L-gulonate + H+ + NADPH → D-Gluconate + NADP+  (cytosol)
   Genes: k141_110_64

81. 2-dehydro-L-gulonate reductase (NADH) (2DGULRx)
   2-Dehydro-L-gulonate + H+ + NADH → L-Idonate + NAD+  (cytosol)
   Genes: k141_110_64 or k141_83_66

82. 2-dehydro-L-gulonate reductase (NADPH) (2DGULRy)
   2-Dehydro-L-gulonate + H+ + NADPH → L-Idonate + NADP+  (cytosol)
   Genes: k141_110_64 or k141_83_66

83. 2,5-diketo-D-gluconate reductase (NADH) (DKGLCNR2x)
   2,5-diketo-D-gluconate + H+ + NADH → 5-Dehydro-D-gluconate + NAD+  (cytosol)
   Genes: k141_110_64 or k141_83_66

84. 2,5-diketo-D-gluconate reductase (NADPH) (DKGLCNR2y), EC 1.1.1.215
   2,5-diketo-D-gluconate + H+ + NADPH → 5-Dehydro-D-gluconate + NADP+  (cytosol)
   Genes: k141_110_64 or k141_83_66

85. Deoxyribokinase (DRBK), EC 2.7.1.15
   ATP + Deoxyribose → 2-Deoxy-D-ribose 5-phosphate + ADP + H+  (cytosol)
   Genes: k141_101_44 or k141_101_45

86. Deoxyribose-phosphate aldolase (DRPA), EC 4.1.2.4
   2-Deoxy-D-ribose 5-phosphate → Acetaldehyde + Glyceraldehyde 3-phosphate  (cytosol)
   Genes: k141_112_152 or k141_34_4

87. Aldehyde dehydrogenase (acetaldehyde, NADP) (ALDD2y), EC 1.2.1.-, 1.2.1.4, 1.2.1.5
   Acetaldehyde + H2O + NADP+ → Acetate + 2 H+ + NADPH  (cytosol)
   Genes: k141_106_28 or k141_73_77 or k141_85_50

88. D(-)-tartrate dehydratase (DTARTD), EC 4.2.1.81
   D-tartrate → H2O + Oxaloacetate  (cytosol)
   Genes: k141_121_102

89. D-xylonate dehydratase (DXYLTD)
   D-Xylonate ⇌ 2-dehydro-3-deoxy-D-arabinonate + H2O  (cytosol)
   Genes: k141_54_244

90. D-fructose 1-phosphate phosphatase (F1PP)
   D-Fructose 1-phosphate + H2O → D-Fructose + Phosphate  (cytosol)
   Genes: k141_122_63 or k141_70_19

91. L-fucose isomerase (FCI), EC 5.3.1.3
   L-Fucose ⇌ L-fuculose  (cytosol)
   Genes: k141_41_14

92. L-fuculokinase (FCLK), EC 2.7.1.51
   ATP + L-fuculose → ADP + L-Fuculose 1-phosphate + H+  (cytosol)

93. Beta-fructofuranosidase (FFSD), EC 3.2.1.26
   H2O + Sucrose 6-phosphate → D-Fructose + D-Glucose 6-phosphate  (cytosol)
   Genes: k141_16_5 or k141_38_5

94. Galactarate dehydratase (GALCTD), EC 4.2.1.42
   D-Galactarate → 5-Dehydro-4-deoxy-D-glucarate + H2O  (cytosol)
   Genes: k141_85_1

95. 5-dehydro-4-deoxyglucarate aldolase (GLCRAL), EC 4.1.2.20
   5-Dehydro-4-deoxy-D-glucarate → 2-Hydroxy-3-oxopropanoate + Pyruvate  (cytosol)

96. Hydroxypyruvate isomerase (HPYRI), EC 5.3.1.22
   Hydroxypyruvate ⇌ 2-Hydroxy-3-oxopropanoate  (cytosol)

97. Galactonate dehydratase (GALCTND), EC 4.2.1.140, 4.2.1.6
   D-Galactonate → 2-Dehydro-3-deoxy-D-galactonate + H2O  (cytosol)

98. 2-dehydro-3-deoxygalactonokinase (DDGALK), EC 2.7.1.178, 2.7.1.58
   2-Dehydro-3-deoxy-D-galactonate + ATP → 2-Dehydro-3-deoxy-D-galactonate 6-phosphate + ADP + H+  (cytosol)

99. Aldose-1-epimerase (GALM2pp), EC 5.1.3.3
   Beta D-Galactose → D-Galactose  (periplasm)
   Genes: k141_81_171

100. A-galactosidase (melibiose) (GALS3), EC 3.2.1.22
   H2O + Melibiose → D-Galactose + D-Glucose  (cytosol)
   Genes: k141_120_1 or k141_120_42 or k141_81_5

101. Galactokinase (GALKr), EC 2.7.1.6
   ATP + D-Galactose ⇌ ADP + Alpha-D-Galactose 1-phosphate + H+  (cytosol)
   Genes: k141_65_12

102. Galactitol-1-phosphate dehydrogenase (GLTPD), EC 1.1.1.251
   Galactitol 1-phosphate + NAD+ ⇌ H+ + NADH + D-Tagatose 6-phosphate  (cytosol)
   Genes: k141_81_82

103. Phosphofructokinase (PFK_2), EC 2.7.1.11, 2.7.1.144, 2.7.1.56
   ATP + D-Tagatose 6-phosphate → ADP + H+ + D-Tagatose 1,6-biphosphate  (cytosol)
   Genes: k141_122_59 or k141_54_229

104. Glucuronate isomerase (D-glucuronate) (GUI1), EC 5.3.1.12
   D-Glucuronate ⇌ D-Fructuronate  (cytosol)
   Genes: k141_37_253

105. Mannonate oxidoreductase (MANAO), EC 1.1.1.57
   D-Mannonate + NAD+ ⇌ D-Fructuronate + H+ + NADH  (cytosol)

106. Glucuronate isomerase (D-galacturonate) (GUI2), EC 5.3.1.12
   D-Galacturonate ⇌ D-Tagaturonate  (cytosol)
   Genes: k141_37_253

107. Tagaturonate reductase (TAGURr), EC 1.1.1.58
   D-Altronate + NAD+ ⇌ H+ + NADH + D-Tagaturonate  (cytosol)
   Genes: k141_37_251

108. Hydroxypyruvate reductase (NADH) (HPYRRx), EC 1.1.1.26, 1.1.1.29, 1.1.1.81
   H+ + Hydroxypyruvate + NADH → (R)-Glycerate + NAD+  (cytosol)
   Genes: k141_110_64 or k141_122_54 or k141_83_66 or k141_8_79

109. Hydroxypyruvate reductase (NADPH) (HPYRRy), EC 1.1.1.79, 1.1.1.81
   H+ + Hydroxypyruvate + NADPH → (R)-Glycerate + NADP+  (cytosol)
   Genes: k141_110_64 or k141_122_54 or k141_83_66

110. Ketoinositol reductase (INOSR)
   2-Inosose + H+ + NADPH → Myo-Inositol + NADP+  (cytosol)
   Genes: k141_101_122

111. B-galactosidase (LACZ), EC 3.2.1.108, 3.2.1.23
   H2O + Lactose → D-Galactose + D-Glucose  (cytosol)
   Genes: k141_121_165 or k141_37_46 or k141_79_19 or k141_88_10

112. B-galactosidase (LACZpp), EC 3.2.1.108, 3.2.1.23
   H2O + Lactose → D-Galactose + D-Glucose  (periplasm)
   Genes: k141_81_131

113. Lyxose isomerase (LYXI), EC 5.3.1.-
   L-Lyxose → L-Xylulose  (cytosol)
   Genes: k141_112_270

114. L-xylulokinase (XYLK2), EC 2.7.1.53
   ATP + L-Xylulose → ADP + H+ + L-Xylulose 5-phosphate  (cytosol)

115. L-xylulose 5-phosphate 3-epimerase (X5PL3E), EC 5.-.-.-, 5.1.3.22
   L-Xylulose 5-phosphate → L-Ribulose 5-phosphate  (cytosol)

116. Malate decarboxylating oxidoreductase (decarboxylating) (MALDDH), EC 1.1.1.83
   D-Malate + NAD+ → CO2 + NADH + Pyruvate  (cytosol)
   Genes: k141_29_54

117. D-mannonate hydrolyase (MNNH), EC 4.2.1.8
   D-Mannonate → 2-Dehydro-3-deoxy-D-gluconate + H2O  (cytosol)
   Genes: k141_73_78 or k141_97_135

118. 2-Oxobutanoate formate lyase (OBTFL), EC 2.3.1.54
   2-Oxobutanoate + CoA → Formate + Propanoyl-CoA  (cytosol)
   Genes: k141_24_17 or k141_97_143 or (k141_24_17 and k141_24_18) or (k141_97_143 and k141_97_144)

119. Phosphoglycolate phosphatase (PGLYCP), EC 3.1.3.18
   2-Phosphoglycolate + H2O → Glycolate + Phosphate  (cytosol)
   Genes: k141_112_41 or k141_44_110 or k141_88_46

120. Phosphomannomutase (PMANM), EC 5.4.2.8
   D-Mannose 1-phosphate ⇌ D-Mannose 6-phosphate  (cytosol)
   Genes: k141_110_37 or k141_8_115

121. Mannose 6-phosphate phosphatase (MN6PP)
   H2O + D-Mannose 6-phosphate → D-Mannose + Phosphate  (cytosol)
   Genes: k141_122_63 or k141_70_19

122. Hexokinase (D-mannose:ATP) (HEX4), EC 2.7.1.1, 2.7.1.7
   ATP + D-Mannose → ADP + H+ + D-Mannose 6-phosphate  (cytosol)
   Genes: k141_115_17 or k141_98_3

123. Propane-1,2-diol:NADP+ 1-oxidoreductase (PPDOy), EC 1.1.1
   H+ + D-Lactaldehyde + NADPH → (R)-Propane-1,2-diol + NADP+  (cytosol)
   Genes: k141_73_128

124. Phosphopentomutase (PPM), EC 5.4.2.2, 5.4.2.7
   Alpha-D-Ribose 1-phosphate ⇌ Alpha-D-Ribose 5-phosphate  (cytosol)
   Genes: k141_110_37 or k141_8_115

125. Ribose 5-phosphate phosphatase (R5PP)
   H2O + Alpha-D-Ribose 5-phosphate → Phosphate + D-Ribose  (cytosol)
   Genes: k141_122_63 or k141_70_19

126. Ribokinase (RBK), EC 2.7.1.15
   ATP + D-Ribose → ADP + H+ + Alpha-D-Ribose 5-phosphate  (cytosol)
   Genes: k141_101_44 or k141_101_45

127. L-rhamnose isomerase (RMI), EC 5.3.1.14
   L-Rhamnose ⇌ L-Rhamnulose  (cytosol)
   Genes: k141_112_270

128. Rhamnulokinase (RMK), EC 2.7.1.5
   ATP + L-Rhamnulose → ADP + H+ + L-Rhamnulose 1-phosphate  (cytosol)
   Genes: k141_112_269

129. Sucrose hydrolyzing enzyme (SUCR), EC 2.4.1.10, 2.4.1.4, 2.4.1.9, 3.2.1.10, 3.2.1.20, 3.2.1.26, 3.2.1.48
   H2O + Sucrose → D-Fructose + D-Glucose  (cytosol)
   Genes: k141_16_5 or k141_38_5 or k141_81_5

130. Trehalose-6-phosphate hydrolase (TRE6PH), EC 3.2.1.122, 3.2.1.93
   H2O + Alpha,alpha'-Trehalose 6-phosphate → D-Glucose 6-phosphate + D-Glucose  (cytosol)
   Genes: k141_108_3 or k141_81_5

131. UDP-N-acetyl-D-glucosamine pyrophosphohydrolase (periplasm) (UACGAMPpp), EC 3.6.1.45
   H2O + UDP-N-acetyl-D-glucosamine → N-Acetyl-D-glucosamine 1-phosphate + 2 H+ + UMP  (periplasm)
   Genes: k141_98_13

132. N-acetyl-D-glucosamine 1-phosphatase (periplasm) (ACGAM1PPpp), EC 3.1.3.10
   N-Acetyl-D-glucosamine 1-phosphate + H2O → N-Acetyl-D-glucosamine + Phosphate  (periplasm)

133. UDPglucose 4-epimerase (UDPG4E), EC 5.1.3.2
   UDPglucose ⇌ UDPgalactose  (cytosol)
   Genes: k141_103_66 or k141_54_109 or k141_54_180 or k141_83_13 or k141_83_173

134. Acyl-CoA dehydrogenase (pentanoyl-CoA) (VCOAD)
   FAD + Pentanoyl-CoA ⇌ FADH2 + Pent-2-enoyl-CoA  (cytosol)
   Genes: k141_29_3

135. Xylose isomerase (XYLI1), EC 5.3.1.5
   D-Xylose ⇌ D-Xylulose  (cytosol)
   Genes: k141_37_283

136. Xylulokinase (XYLK), EC 2.7.1.17
   ATP + D-Xylulose → ADP + H+ + D-Xylulose 5-phosphate  (cytosol)
   Genes: k141_112_150 or k141_127_2 or k141_37_284

137. Phenylacetate-CoA ligase (PACCOAL), EC 6.2.1.30
   ATP + CoA + Phenylacetic acid → AMP + Phenylacetyl-CoA + Diphosphate  (cytosol)
   Genes: k141_62_46

138. Phenylacetyl-CoA thioesterase (PACOAT)
   H2O + Phenylacetyl-CoA → CoA + H+ + Phenylacetic acid  (cytosol)

Genes: k141_97_165, k141_85_50, k141_110_64, k141_83_66, k141_34_36, k141_70_10, k141_81_5, k141_112_260, k141_97_132, k141_44_132, k141_81_111, k141_112_273, k141_54_11, k141_81_82, k141_106_28, k141_73_77, k141_117_21, k141_124_44, k141_81_100, k141_26_63, k141_85_1, k141_121_210, k141_115_17, k141_40_7, k141_41_14, k141_127_3, k141_73_27, k141_77_6, k141_83_174, k141_83_38, k141_98_6, k141_85_3, k141_103_42, k141_73_128, k141_101_44, k141_101_45, k141_112_152, k141_34_4, k141_121_102, k141_54_244, k141_122_63, k141_70_19, k141_127_4, k141_16_5, k141_38_5, k141_54_288, k141_87_11, k141_65_12, k141_81_171, k141_120_1, k141_120_42, k141_112_150, k141_41_12, k141_37_253, k141_98_3, k141_38_7, k141_122_54, k141_8_79, k141_101_122, k141_121_165, k141_37_46, k141_79_19, k141_88_10, k141_81_131, k141_112_270, k141_29_54, k141_101_22, k141_17_23, k141_62_23, k141_65_15, k141_18_4, k141_54_236, k141_54_238, k141_122_127, k141_46_2, k141_9_8, k141_108_27, k141_108_26, k141_54_255, k141_54_256, k141_73_78, k141_97_135, k141_108_3, k141_24_17, k141_97_143, k141_24_18, k141_97_144, k141_120_78, k141_62_46, k141_122_59, k141_54_229, k141_112_41, k141_44_110, k141_88_46, k141_110_37, k141_54_292, k141_8_115, k141_96_23, k141_81_10, k141_54_8, k141_81_11, k141_112_269, k141_127_2, k141_37_284, k141_8_111, k141_112_272, k141_37_251, k141_108_32, k141_98_13, k141_103_66, k141_54_109, k141_54_180, k141_83_13, k141_83_173, k141_29_3, k141_37_283